SRR9220107.asm1 (Gibbons-Lab/2021_microbiome_course_data): Redox Metabolism
Organism: an organism or community that the file does not name
5 reactions and 9 genes.
The model file names no subsystems; reactions are grouped by the subsystem or pathway that their identifiers have in BiGG, VMH, KEGG or MetaCyc, so a group may be only a fragment of its pathway.

1. Aldehyde dehydrogenase  formaldehyde  NAD, EC 1.2.1.46
   Formaldehyde + H2O + NAD+ -> Formate + 2 H+ + NADH  (cytosol)
   Genes: k141_188_5 or k141_249_51 or k141_48_82

2. CYTBD2
   2 H+ [cytosol] + Menaquinol 8 [cytosol] + 0.5 O2 [cytosol] -> H2O [cytosol] + 2 H+ [extracellular space] + Menaquinone 8 [cytosol]
   Genes: k141_200_148 and k141_243_15 and k141_32_10

3. Formyl coa hydrolase, EC 3.1.2.10
   Formyl-CoA(4-) + H2O -> CoA + Formate + H+  (cytosol)
   Genes: k141_227_27

4. CMCBTFL
   Carboxymycobactin T (R=8 carbon, final carbon is carboxyl group) [cytosol] + Iron (Fe3+) [extracellular space] -> Iron(III) chelated carboxymycobactin T (R=8 carbon, final carbon is carboxyl group) [cytosol]
   Genes: k141_13_26 and k141_13_27

5. CMCBTFU
   Iron(III) chelated carboxymycobactin T (R=8 carbon, final carbon is carboxyl group) -> Carboxymycobactin T (R=8 carbon, final carbon is carboxyl group) + Iron (Fe3+) + H+  (cytosol)
   Genes: k141_13_26 and k141_13_27

Genes: k141_188_5, k141_249_51, k141_48_82, k141_13_26, k141_13_27, k141_200_148, k141_243_15, k141_32_10, k141_227_27